Path2Models BMID000000140931: Starch and sucrose metabolism
Organism: Elusimicrobium minutum (strain Pei191)
18 reactions and 15 genes.
The model assigns no subsystems; reactions are grouped by the KEGG pathway of their KEGG reaction, so a group may be only a fragment of its pathway. Arrows are two-way because the pipeline did not curate directions.

- beta-D-fructofuranose 6-phosphate(2-) <=> alpha-D-glucose 6-phosphate(2-) in the intracellular. alpha-D-Glucose 6-phosphate ketol-isomerase (EC 5.3.1.9), encoded by Emin_1116.
- alpha-D-glucose 6-phosphate(2-) <=> alpha-D-glucose 1-phosphate(2-) in the intracellular. alpha-D-Glucose 1-phosphate 1,6-phosphomutase (EC 5.4.2.10, 5.4.2.2, 5.4.2.5, 5.4.2.6, 5.4.2.8), encoded by Emin_1269 or MetaCyc_GHM0_1305_MONOMER.
- H(+) + ATP + alpha-D-glucose 1-phosphate(2-) <=> diphosphate(3-) + ADP-D-glucose in the intracellular. ATP:alpha-D-glucose-1-phosphate adenylyltransferase (EC 2.7.7.27), encoded by Emin_0063 or MetaCyc_GHM0_64_MONOMER.
- linear maltodextrin + ADP <=> ADP-D-glucose + linear maltodextrin in the intracellular. ADP-glucose:1,4-alpha-D-glucan 4-alpha-D-glucosyltransferase (EC 2.4.1.21), encoded by Emin_1221.
- linear maltodextrin + alpha-D-glucose 1-phosphate(2-) <=> starch + phosphate in the intracellular. 1,4-alpha-D-Glucan:orthophosphate alpha-D-glucosyltransferase (EC 2.4.1.1), encoded by Emin_0273.
- maltose <=> D-glucopyranose + linear maltodextrin in the intracellular. 1,4-alpha-D-Glucan:1,4-alpha-D-glucan 4-alpha-D-glycosyltransferase (EC 2.4.1.25), encoded by Emin_0386.
- H(+) + alpha,alpha-trehalose + ADP <=> D-glucopyranose + ADP-D-glucose in the intracellular. ADP-glucose: D-glucose 1-alpha-D-glucosyltransferase (EC 2.4.1.245), encoded by Emin_1550.
- H(+) + alpha-D-glucose 6-phosphate(2-) + ADP <=> ATP + alpha-D-glucose in the intracellular. ATP:alpha-D-glucose 6-phosphotransferase (EC 2.7.1.1, 2.7.1.2), encoded by Emin_0160.
- H2O + D-glucoside <=> a primary alcohol + alpha-D-glucose in the intracellular. D-Glucoside glucohydrolase (EC 3.2.1.21), encoded by Emin_1531.
- maltose + H2O <=> 2 alpha-D-glucose in the intracellular. maltose glucohydrolase (EC 3.2.1.20), encoded by Emin_0386.
- H2O + alpha-D-glucose 6-phosphate(2-) <=> phosphate + alpha-D-glucose in the intracellular. alpha-D-Glucose 6-phosphate phosphohydrolase (EC 3.1.3.9), encoded by Emin_0160.
- H(+) + ADP + beta-D-fructofuranose 6-phosphate(2-) <=> beta-D-fructofuranose + ATP in the intracellular. ATP:D-fructose 6-phosphotransferase (EC 2.7.1.1, 2.7.1.4), encoded by Emin_0367.
- 2 H(+) + Sucrose 6-phosphate + Protein histidine <=> sucrose + Protein N(pi)-phospho-L-histidine in the intracellular. protein-Npi-phospho-L-histidine:sugar phosphotransferase (EC 2.7.1.69), encoded by Emin_1067.
- 2 H(+) + maltose 6'-phosphate(2-) + Protein histidine <=> maltose + Protein N(pi)-phospho-L-histidine in the intracellular. Protein-N(pai)-phosphohistidine:sugar N(pai)-phosphotransferase (EC 2.7.1.69), encoded by Emin_0921.
- beta-D-glucose 1-phosphate(2-) <=> beta-D-glucose 6-phosphate(2-) in the intracellular. beta-D-Glucose 1-phosphate 1,6-phosphomutase (EC 5.4.2.6), no gene assigned.
- H2O + Cellulose <=> beta-D-glucose + Cellulose in the intracellular. 1,4-beta-D-Glucan glucohydrolase (EC 3.2.1.21), encoded by Emin_1531.
- H2O + cellobiose <=> 2 beta-D-glucose in the intracellular. cellobiose glucohydrolase (EC 3.2.1.21), encoded by Emin_1531.
- H2O + Cellulose <=> cellobiose + Cellulose in the intracellular. 1,4-(1,3;1,4)-beta-D-Glucan 4-glucanohydrolase (EC 3.2.1.4, 3.2.1.91), encoded by Emin_0354.

Genes: Emin_1116, Emin_1269, MetaCyc_GHM0_1305_MONOMER, Emin_0160, Emin_0367, Emin_1531, Emin_0354, Emin_1067, Emin_0063, MetaCyc_GHM0_64_MONOMER, Emin_0273, Emin_0386, Emin_1221, Emin_0921, Emin_1550